Metabolism of xenobiotics by cytochrome P450 in Streptococcus equi subsp. zooepidemicus
Subsystem of 40041.89 (emmamglass/PATHGENN), a genome-scale metabolic model of Streptococcus equi subsp. zooepidemicus. It holds 20 reactions and 4 genes.
The model file names no subsystems; reactions are grouped by the subsystem or pathway that their identifiers have in BiGG, VMH, KEGG or MetaCyc, so a group may be only a fragment of its pathway.
Identifiers like std:SPPN_10495 are KEGG genes, often of other species, which seem to stand in for this genome's matching genes.

1. Trichloroethanol:NAD+ oxidoreductase (rxn32682_c), EC 1.1.1.1
   Chloral hydrate + NADH + H+ <-> Trichloroethanol + H2O + NAD  (cytosol)
   Genes: std:SPPN_10495 or sez:Sez_0046

2. glutathione-S-transferase (rxn16246_c), EC 2.5.1.18
   2,3-Epoxyaflatoxin B1 + GSH <-> Aflatoxin B1exo-8,9-epoxide-GSH  (cytosol)
   Genes: ata:AWN88_21020 or sar:SAR0971

3. 1,1-Dichloroethylene-Epoxide:Glutathione S-(Chloroepoxyethyl)Transferase [2-(S-Glutathionyl)Acetyl-Chloride-Forming] (rxn04895_c), EC 2.5.1.18
   2,2-Dichlorooxirane + GSH <-> 2-(S-Glutathionyl)acetyl chloride + H+ + Cl-  (cytosol)
   Genes: ata:AWN88_21020 or sar:SAR0971

4. Trichloroethene:Glutathione S-(1,2-Dichlorovinyl)Transferase (rxn04903_c), EC 2.5.1.18
   TCE + GSH <-> DCVG + H+ + Cl-  (cytosol)
   Genes: ata:AWN88_21020 or sar:SAR0971

5. 2-(S-Glutathionyl)Acetyl-Chloride:Glutathione 2-(S-Glutathionyl)Acetyltransferase (rxn07181_c), EC 2.5.1.18
   GSH + 2-(S-Glutathionyl)acetyl chloride <-> 2-(S-Glutathionyl)acetyl glutathione + H+ + Cl-  (cytosol)
   Genes: ata:AWN88_21020 or sar:SAR0971

6. Chloroacetyl-Chloride:Glutathione S-Chloroacetyltransferase (rxn04896_c), EC 2.5.1.18
   Chloroacetyl chloride + GSH <-> S-(2-Chloroacetyl)glutathione + H+ + Cl-  (cytosol)
   Genes: ata:AWN88_21020 or sar:SAR0971

7. 1-Nitro-5-Hydroxy-6-Glutathionyl-5,6-Dihydronaphthalene Glutathione-Lyase (Epoxide-Forming) (rxn04832_c), EC 2.5.1.18
   1-Nitronaphthalene-5,6-oxide + GSH <-> 1-Nitro-5-hydroxy-6-glutathionyl-5,6-dihydronaphthalene  (cytosol)
   Genes: ata:AWN88_21020 or sar:SAR0971

8. 1-Nitro-7-Hydroxy-8-Glutathionyl-7,8-Dihydronaphthalene Glutathione-Lyase (Epoxide-Forming) (rxn04830_c), EC 2.5.1.18
   1-Nitronaphthalene-7,8-oxide + GSH <-> 1-Nitro-7-hydroxy-8-glutathionyl-7,8-dihydronaphthalene  (cytosol)
   Genes: ata:AWN88_21020 or sar:SAR0971

9. 2,3-Dihydro-2-S-Glutathionyl-3-Hydroxy Bromobenzene Glutathione-Lyase (Epoxide-Forming) (rxn04873_c), EC 2.5.1.18
   Bromobenzene-2,3-oxide + GSH <-> 2,3-Dihydro-2-S-glutathionyl-3-hydroxy bromobenzene  (cytosol)
   Genes: ata:AWN88_21020 or sar:SAR0971

10. 7,8-dihydro-7-hydroxy-8-S-glutathionyl-benzo[a]pyrene hydrolase (rxn15652_c), EC 2.5.1.18
   Benzo[a]pyrene-cis-7,8-dihydrodiol + GSH <-> 7,8-Dihydro-7-hydroxy-8-S-glutathionyl-benzo[a]pyrene + H2O  (cytosol)
   Genes: ata:AWN88_21020 or sar:SAR0971

11. (1S)-Hydroxy-(2S)-Glutathionyl-1,2-Dihydronaphthalene Glutathione-Lyase (Epoxide-Forming) (rxn04811_c), EC 2.5.1.18
   (1S,2R)-Naphthalene epoxide + GSH <-> (1S)-Hydroxy-(2S)-glutathionyl-1,2-dihydronaphthalene  (cytosol)
   Genes: ata:AWN88_21020 or sar:SAR0971

12. S-(2,2-Dichloro-1-Hydroxy)Ethyl-Glutathione 2,2-Dichloroacetaldehyde-Lyase (Glutathione-Forming) (rxn04894_c), EC 2.5.1.18
   2,2-Dichloroacetaldehyde + GSH <-> S-(2,2-Dichloro-1-hydroxy)ethyl glutathione  (cytosol)
   Genes: ata:AWN88_21020 or sar:SAR0971

13. 4,5-Dihydro-4-Hydroxy-5-S-Glutathionyl-Benzo[A]Pyrene Glutathione-Lyase (Epoxide-Forming) (rxn04886_c), EC 2.5.1.18
   Benzo[a]pyrene-4,5-oxide + GSH <-> 4,5-Dihydro-4-hydroxy-5-S-glutathionyl-benzo[a]pyrene  (cytosol)
   Genes: ata:AWN88_21020 or sar:SAR0971

14. 2-Bromoacetaldehyde:Glutathione S-(Formylmethyl)Transferase (rxn31883_c), EC 2.5.1.18
   2-Bromoacetaldehyde + GSH <-> HBr + S-(Formylmethyl)glutathione + H+  (cytosol)
   Genes: ata:AWN88_21020 or sar:SAR0971

15. 1,2-Dibromoethane:Glutathione Ethylenetransferase (rxn32152_c), EC 2.5.1.18
   1,2-Dibromoethane + GSH <-> Glutathione episulfonium ion + H+ + 2 HBr  (cytosol)
   Genes: ata:AWN88_21020 or sar:SAR0971

16. (1R)-Glutathionyl-(2R)-Hydroxy-1,2-Dihydronaphthalene Glutathione-Lyase (Epoxide-Forming) (rxn04810_c), EC 2.5.1.18
   GSH + (1S,2R)-Naphthalene epoxide <-> (1R)-Glutathionyl-(2R)-hydroxy-1,2-dihydronaphthalene  (cytosol)
   Genes: ata:AWN88_21020 or sar:SAR0971

17. 3,4-Dihydro-3-Hydroxy-4-S-Glutathionyl Bromobenzene Glutathione-Lyase (Epoxide-Forming) (rxn04872_c), EC 2.5.1.18
   Bromobenzene-3,4-oxide + GSH <-> 3,4-Dihydro-3-hydroxy-4-S-glutathionyl bromobenzene  (cytosol)
   Genes: ata:AWN88_21020 or sar:SAR0971

18. 1-Nitro-5-Glutathionyl-6-Hydroxy-5,6-Dihydronaphthalene Glutathione-Lyase (Epoxide-Forming) (rxn04833_c), EC 2.5.1.18
   GSH + 1-Nitronaphthalene-5,6-oxide <-> 1-Nitro-5-glutathionyl-6-hydroxy-5,6-dihydronaphthalene  (cytosol)
   Genes: ata:AWN88_21020 or sar:SAR0971

19. (1R)-Hydroxy-(2R)-Glutathionyl-1,2-Dihydronaphthalene Glutathione-Lyase (Epoxide-Forming) (rxn04809_c), EC 2.5.1.18
   (1R,2S)-Naphthalene epoxide + GSH <-> (1R)-Hydroxy-(2R)-glutathionyl-1,2-dihydronaphthalene  (cytosol)
   Genes: ata:AWN88_21020 or sar:SAR0971

20. 1-Nitro-7-Glutathionyl-8-Hydroxy-7,8-Dihydronaphthalene Glutathione-Lyase (Epoxide-Forming) (rxn04831_c), EC 2.5.1.18
   GSH + 1-Nitronaphthalene-7,8-oxide <-> 1-Nitro-7-glutathionyl-8-hydroxy-7,8-dihydronaphthalene  (cytosol)
   Genes: ata:AWN88_21020 or sar:SAR0971

Genes: std:SPPN_10495, sez:Sez_0046, ata:AWN88_21020, sar:SAR0971